Path2Models BMID000000141502: Reactions with no subsystem (part 3 of 7)
Organism: Escherichia coli O139:H28 (strain E24377A / ETEC)
979 reactions and 763 genes.

- UDP + 4-deoxy-4-formamido-α-L-arabinopyranosyl ditrans,octacis-undecaprenyl phosphate <=> UDP-4-deoxy-4-formamido-beta-L-arabinose + ditrans,octacis-undecaprenyl phosphate in the intracellular. MNXR63867_i (EC 2.7.8.30), encoded by MetaCyc_GH7P_2531_MONOMER.
- ditrans,octacis-undecaprenyl phosphate + UDP-N-acetylmuramoyl-L-alanyl-γ-D-glutamyl-L-lysyl-D-alanine <=> N-acetylmuramoyl-L-alanyl-γ-D-glutamyl-L-lysyl- D-alanyl-diphosphoundecaprenol + UMP(2-) in the intracellular. MNXR37391_i (EC 2.7.8.13), encoded by MetaCyc_GH7P_89_MONOMER.
- H(+) + N-acetylmuramoyl-L-alanyl-D-glutamyl-L-lysyl-D-alanine-diphosphoundecaprenyl-N-acetylglucosamine + UDP <=> N-acetylmuramoyl-L-alanyl-γ-D-glutamyl-L-lysyl- D-alanyl-diphosphoundecaprenol + UDP-N-acetyl-alpha-D-glucosamine(2-) in the intracellular. MNXR62354_i (EC 2.4.1.227), encoded by MetaCyc_GH7P_92_MONOMER.
- H(+) + N-acetylglucosamine--N-acetylmuramyl-(pentapeptide) pyrophosphoryl-decaprenol + UDP <=> N-acetylmuramoyl-pentapeptide-diphospho-decaprenol + UDP-N-acetyl-alpha-D-glucosamine(2-) in the intracellular. MNXR62270_i (EC 2.4.1.227), encoded by MetaCyc_GH7P_92_MONOMER.
- UDP-N-acetylmuramoyl-L-alanyl-D-glutamyl-6-carboxy-L-lysyl-D-alanyl-D-alanine + trans,octacis-decaprenyl phosphate <=> N-acetylmuramoyl-pentapeptide-diphospho-decaprenol + UMP(2-) in the intracellular. MNXR62269_i (EC 2.7.8.-), encoded by MetaCyc_GH7P_89_MONOMER.
- H(+) + 2 H(+) + UMP(2-) + 2 phosphate <=> UTP (3-) + 2 H2O in the intracellular. MNXR14429_i (EC 3.1.3.2, 3.6.1.29, 3.6.1.5), no gene assigned.
- H2O + an oxidized flavodoxin + dUTP(3-) <=> UTP (3-) + a reduced flavodoxin in the intracellular. MNXR24364_i, no gene assigned.
- H2O + dATP + an oxidized flavodoxin <=> ATP + a reduced flavodoxin in the intracellular. MNXR24365_i, no gene assigned.
- 7-oxoheptanoyl-[acyl-carrier-protein]: + an oxidized flavodoxin + H2O <=> a pimelyl-[acp] + a reduced flavodoxin + H(+) in the intracellular. RXN-13837, no gene assigned.
- acyl-[acyl-carrier protein] + 2 a reduced flavodoxin + 3 dioxygen <=> a pimelyl-[acp] + an n-alkanal + 2 an oxidized flavodoxin + 3 H2O + H(+) in the intracellular. RXN-13834, no gene assigned.
- a 7,8-dihydroxy-long-chain acyl-[acp]: + dioxygen + a reduced flavodoxin <=> 7-oxoheptanoyl-[acyl-carrier-protein]: + an n-alkanal + 2 H2O + an oxidized flavodoxin in the intracellular. RXN-13991, no gene assigned.
- a 7-hydroxy-long-chain acyl-[acp]: + a reduced flavodoxin + dioxygen <=> a 7,8-dihydroxy-long-chain acyl-[acp]: + an oxidized flavodoxin + H2O in the intracellular. RXN-13836, no gene assigned.
- acyl-[acyl-carrier protein] + a reduced flavodoxin + dioxygen <=> a 7-hydroxy-long-chain acyl-[acp]: + an oxidized flavodoxin + H2O in the intracellular. RXN-13835, no gene assigned.
- H(+) + CoA + pyruvate + an oxidized flavodoxin <=> CO(2) + acetyl-CoA(4-) + a reduced flavodoxin in the intracellular. MNXR20673_i (EC 1.2.99.-), encoded by MetaCyc_GH7P_1549_MONOMER.
- H2O + dCTP(3-) + an oxidized flavodoxin <=> a reduced flavodoxin + CTP(3-) in the intracellular. MNXR24363_i, no gene assigned.
- H(+) + an oxidized flavodoxin + NADPH <=> a reduced flavodoxin + NADP(+) in the intracellular. MNXR20356_i (EC 1.18.1.2), encoded by MetaCyc_GH7P_4438_MONOMER.
- H2O + dGTP(3-) + an oxidized flavodoxin <=> a reduced flavodoxin + GTP in the intracellular. MNXR24366_i, no gene assigned.
- a quinone + NADPH <=> NADP(+) + semiquinone in the intracellular. NADPH2:quinone oxidoreductase (EC 1.6.5.5), encoded by MetaCyc_GH7P_3714_MONOMER or MetaCyc_GH7P_4584_MONOMER.
- H(+) + NADPH + 2,5-didehydro-D-gluconate <=> NADP(+) + 2-dehydro-D-gluconate in the intracellular. 2-dehydro-D-gluconate:NADP+ 2-oxidoreductase (EC 1.1.1.274), encoded by MetaCyc_GH7P_212_MONOMER or MetaCyc_GH7P_3461_MONOMER.
- 1-pyrroline-3-hydroxy-5-carboxylate + NADP(+) + 2 H2O <=> NADPH + H(+) + 4-hydroxy-L-glutamate: C5H8NO5 in the intracellular. RXN-14050, encoded by MetaCyc_GH7P_1123_MONOMER.
- H(+) + 3alpha,12alpha-dihydroxy-7-oxo-5beta-cholanate + NADPH <=> 7-epicholate + NADP(+) in the intracellular. MNXR9994_i (EC 1.1.1.201), no gene assigned.
- H(+) + 3alpha,7alpha-dihydroxy-12-oxo-5beta-cholanate + NADPH <=> 3alpha,7alpha,12beta-trihydroxy-5beta-cholanate + NADP(+) in the intracellular. 12beta-hydroxysteroid:NADP+ 12-oxidoreductase (EC 1.1.1.238), no gene assigned.
- H(+) + 3alpha,7alpha-dihydroxy-12-oxo-5beta-cholanate + NADPH <=> cholate + NADP(+) in the intracellular. 3alpha,7alpha,12alpha-trihydroxy-5beta-cholanate:NADP+ 12-oxidoreductase (EC 1.1.1.176), no gene assigned.
- H(+) + NADH(2-) + 3-dehydrocholate <=> cholate + NAD(+) in the intracellular. MNXR21502_i (EC 1.1.1.-), no gene assigned.
- H(+) + NADH(2-) + 3alpha,12alpha-dihydroxy-7-oxo-5beta-cholanate <=> cholate + NAD(+) in the intracellular. 3alpha,7alpha,12alpha-Trihydroxy-5beta-cholanate:NAD+ 7-oxidoreductase (EC 1.1.1.159), encoded by MetaCyc_GH7P_1812_MONOMER.
- H(+) + NADH(2-) + 3-dehydrocholate <=> isocholate + NAD(+) in the intracellular. MNXR21503_i, no gene assigned.
- NADH(2-) + Ox-Hybrid-Cluster-Proteins <=> Red-Hybrid-Cluster-Proteins + NAD(+) in the intracellular. MNXR24159_i (EC 1.-.-.-), encoded by MetaCyc_GH7P_939_MONOMER.
- H(+) + NADH(2-) + L-tagatofuranose 6-phosphate(2-) <=> galactitol 1-phosphate + NAD(+) in the intracellular. galactitol-1-phosphate:NAD+ oxidoreductase (EC 1.1.1.251), encoded by MetaCyc_GH7P_2363_MONOMER.
- H(+) + NADH(2-) + keto-D-fructuronate <=> D-mannonate + NAD(+) in the intracellular. MNXR37188_i (EC 1.1.1.57), encoded by MetaCyc_GH7P_4901_MONOMER.
- H(+) + NADH(2-) + 3,24-dioxocholest-4-en-26-oyl-CoA <=> NAD(+) + 24-hydroxy-3-oxocholest-4-en-26-oyl-CoA in the intracellular. MNXR22320_i (EC 1.1.1.35), encoded by MetaCyc_GH7P_1568_MONOMER or MetaCyc_GH7P_1654_MONOMER or MetaCyc_GH7P_2618_MONOMER or MetaCyc_GH7P_4343_MONOMER.
- NADH(2-) + CO(2) + D-ribulose 5-phosphate(2-) <=> 6-phosphonatooxy-D-gluconate + NAD(+) in the intracellular. MNXR22552_i (EC 1.1.1.-), no gene assigned.
- H2O + 6-phosphonatooxy-D-gluconate <=> D-gluconate + phosphate in the intracellular. MNXR24214_i (EC 3.1.3.-), encoded by MetaCyc_GH7P_4200_MONOMER.
- H(+) + NADH(2-) + 3-[(3aS,4S,5R,7aS)-5-hydroxy-7a-methyl-1-oxo-octahydro-1H-inden-4-yl]-3-oxopropanoyl-CoA <=> NAD(+) + 3-[(3aS,4S,5R,7aS)-5-hydroxy-7a-methyl-1-oxo-octahydro-1H-inden-4-yl]-3-hydroxypropanoyl-CoA in the intracellular. MNXR22345_i (EC 1.1.1.35), encoded by MetaCyc_GH7P_1568_MONOMER or MetaCyc_GH7P_1654_MONOMER or MetaCyc_GH7P_2618_MONOMER or MetaCyc_GH7P_4343_MONOMER.
- H2O + (2E)-3-[(3aS,4S,5R,7aS)-5-hydroxy-7a-methyl-1-oxo-octahydro-1H-inden-4-yl]prop-2-enoyl-CoA <=> 3-[(3aS,4S,5R,7aS)-5-hydroxy-7a-methyl-1-oxo-octahydro-1H-inden-4-yl]-3-hydroxypropanoyl-CoA in the intracellular. MNXR22344_i (EC 4.2.1.-), no gene assigned.
- H(+) + NADH(2-) + 3-oxodecanoyl-CoA <=> (S)-3-hydroxydecanoyl-CoA + NAD(+) in the intracellular. MNXR62610_i (EC 1.1.1.35), encoded by MetaCyc_GH7P_1568_MONOMER or MetaCyc_GH7P_1654_MONOMER.
- H(+) + NADH(2-) + 3-oxohexanoyl-CoA <=> (S)-3-hydroxyhexanoyl-CoA + NAD(+) in the intracellular. MNXR62629_i (EC 1.1.1.35), encoded by MetaCyc_GH7P_1568_MONOMER or MetaCyc_GH7P_1654_MONOMER.
- H(+) + NADH(2-) + propanoyl-CoA <=> CoA + NAD(+) + propanal in the intracellular. MNXR62675_i (EC 1.2.1.-), encoded by MetaCyc_GH7P_2276_MONOMER.
- H(+) + NADH(2-) + 4-hydroxybenzoyl-acetyl-CoA <=> 3-(4-hydroxyphenyl)-3-hydroxy-propionyl-CoA + NAD(+) in the intracellular. MNXR21331_i (EC 1.1.1.35), encoded by MetaCyc_GH7P_1568_MONOMER or MetaCyc_GH7P_1654_MONOMER or MetaCyc_GH7P_2618_MONOMER or MetaCyc_GH7P_4343_MONOMER.
- H2O + 4-coumaroyl-CoA <=> 3-(4-hydroxyphenyl)-3-hydroxy-propionyl-CoA in the intracellular. MNXR21330_i (EC 4.2.1.17), encoded by MetaCyc_GH7P_1560_MONOMER or MetaCyc_GH7P_1566_MONOMER or MetaCyc_GH7P_4751_MONOMER or MetaCyc_GH7P_1567_MONOMER.
- phytenal: C20H38O + NAD(+) + H2O <=> phytenate: C20H37O2 + NADH(2-) + 2 H(+) in the intracellular. RXN66-479, no gene assigned.
- H2O + fatty aldehyde + NAD(+) <=> 2 H(+) + NADH(2-) + a straight chain 2,3,4-saturated fatty acid in the intracellular. MNXR64148_i (EC 1.2.1.-), no gene assigned.
- diphosphate(3-) + AMP + a straight chain 2,3,4-saturated fatty acyl CoA <=> CoA + ATP + a straight chain 2,3,4-saturated fatty acid in the intracellular. MNXR64149_i (EC 6.2.1.-), encoded by MetaCyc_GH7P_337_MONOMER or MetaCyc_GH7P_3423_MONOMER.
- 2 H(+) + NADH(2-) + urate <=> 9H-xanthine + H2O + NAD(+) in the intracellular. MNXR26379_i (EC 1.17.1.4), encoded by MetaCyc_GH7P_3174_MONOMER or MetaCyc_GH7P_3176_MONOMER or MetaCyc_GH7P_3175_MONOMER.
- H(+) + NADH(2-) + acetoacetyl-CoA <=> (S)-3-hydroxybutanoyl-CoA(4-) + NAD(+) in the intracellular. MNXR62429_i (EC 1.1.1.35), encoded by MetaCyc_GH7P_1568_MONOMER or MetaCyc_GH7P_1654_MONOMER.
- H(+) + NADH(2-) + 3,22-dioxochol-4-en-24-oyl-CoA <=> NAD(+) + 22-hydroxy-3-oxochol-4-en-24-oyl-CoA in the intracellular. MNXR22324_i (EC 1.1.1.35), encoded by MetaCyc_GH7P_1568_MONOMER or MetaCyc_GH7P_1654_MONOMER or MetaCyc_GH7P_2618_MONOMER or MetaCyc_GH7P_4343_MONOMER.
- 2 H2O + L-1-piperideine-6-carboxylate + NAD(+) <=> H(+) + NADH(2-) + L-2-aminoadipate in the intracellular. MNXR23091_i (EC 1.2.1.-), no gene assigned.
- H(+) + NADH(2-) + 3-dehydro-2-deoxy-D-gluconate <=> 2-deoxy-D-gluconate + NAD(+) in the intracellular. R04049 (EC 1.1.1.125), encoded by MetaCyc_GH7P_3147_MONOMER.
- H2O + fatty aldehyde + NAD(+) <=> 2 H(+) + NADH(2-) + a 2,3,4-saturated fatty acid in the intracellular. MNXR64144_i (EC 1.2.1.-), no gene assigned.
- H2O + a 2,3,4-saturated fatty acyl CoA <=> H(+) + CoA + a 2,3,4-saturated fatty acid in the intracellular. MNXR64197_i (EC 3.1.2.2), no gene assigned.
- diphosphate(3-) + AMP + a 2,3,4-saturated fatty acyl CoA <=> CoA + ATP + a 2,3,4-saturated fatty acid in the intracellular. MNXR61858_i (EC 6.2.1.3), encoded by MetaCyc_GH7P_337_MONOMER or MetaCyc_GH7P_3423_MONOMER or MetaCyc_GH7P_2016_MONOMER.
- CoA + (S)-3-methyl-2-oxovalerate + NAD(+) <=> NADH(2-) + CO(2) + 2-methylbutanoyl-CoA in the intracellular. (S)-3-methyl-2-oxopentanoate:NAD+ 2-oxidoreductase (CoA-methylbutanoylating) (EC 1.2.1.-, 1.2.1.25), encoded by MetaCyc_GH7P_117_MONOMER.
- 2-methylbutanoyl-CoA + an [apo BCAA dehydrogenase E2 protein] N6-dihydrolipoyl-L-lysine <=> [lipoamide acyltransferase] N6-S-[2-methylbutanoyl]dihydrolipoyl-L-lysine + CoA in the intracellular. MNXR37192_i (EC 2.3.1.168), no gene assigned.
- (S)-3-methyl-2-oxovalerate + an [apo BCAA dehydrogenase E2 protein] N6-lipoyl-L-lysine <=> [lipoamide acyltransferase] N6-S-[2-methylbutanoyl]dihydrolipoyl-L-lysine + CO(2) in the intracellular. MNXR20554_i (EC 1.2.4.4), no gene assigned.
- H(+) + (S)-methylmalonyl-CoA <=> CO(2) + propanoyl-CoA in the intracellular. MNXR62031_i (EC 4.1.1.41), encoded by MetaCyc_GH7P_3229_MONOMER.
- H(+) + (R)-methylmalonyl-CoA <=> CO(2) + propanoyl-CoA in the intracellular. MNXR63862_i (EC 4.1.1.41), encoded by MetaCyc_GH7P_3229_MONOMER.
- CoA + β-ketovaleryl-CoA <=> acetyl-CoA(4-) + propanoyl-CoA in the intracellular. MNXR62625_i (EC 2.3.1.9), encoded by MetaCyc_GH7P_1655_MONOMER or MetaCyc_GH7P_3149_MONOMER.
- CoA + 2-methylacetoacetyl-CoA(4-) <=> acetyl-CoA(4-) + propanoyl-CoA in the intracellular. MNXR62028_i (EC 2.3.1.9), encoded by MetaCyc_GH7P_1655_MONOMER or MetaCyc_GH7P_3149_MONOMER.
- propionate + succinyl-CoA <=> succinate(2-) + propanoyl-CoA in the intracellular. MNXR63861_i (EC 2.8.3.-), no gene assigned.
- diphosphate(3-) + AMP + propanoyl-CoA <=> CoA + ATP + propionate in the intracellular. MNXR62077_i (EC 6.2.1.17), encoded by MetaCyc_GH7P_357_MONOMER.
- H2O + oxaloacetate + propanoyl-CoA <=> H(+) + CoA + (2S,3S)-2-methylcitrate(3-) in the intracellular. MNXR61478_i (EC 2.3.3.5), encoded by MetaCyc_GH7P_355_MONOMER.
- (Z)-but-2-ene-1,2,3-tricarboxylate + H2O <=> (2S,3S)-2-methylcitrate(3-) in the intracellular. MNXR33677_i (EC 4.2.1.79), encoded by MetaCyc_GH7P_356_MONOMER.
- phosphate + propanoyl-CoA <=> CoA + propanoyl phosphate in the intracellular. MNXR62082_i (EC 2.3.1.-), encoded by MetaCyc_GH7P_2572_MONOMER.
- formate + propanoyl-CoA <=> CoA + 2-oxobutanoate in the intracellular. MNXR61996_i (EC 2.3.1.-), encoded by MetaCyc_GH7P_3569_MONOMER.
- H(+) + succinate(2-) + cystathionine <=> L-cysteine zwitterion + O-succinyl-L-homoserinate(1-) in the intracellular. R02508 (EC 2.5.1.48), encoded by EcE24377A_4479.
- H(+) + thioredoxin + trioxidosulfanidosulfate(1-) + O-acetyl-L-serine zwitterion <=> thioredoxin disulfide + acetate + L-cysteine zwitterion + HSO(3)(-) in the intracellular. O3-acetyl-L-serine:thiosulfate 2-amino-2-carboxyethyltransferase (reducing, L-cysteine-forming) (EC 2.5.1.47, 2.5.1.49, 4.2.99.8), encoded by EcE24377A_2701 or EcE24377A_2707.
- citrate <=> acetate + oxaloacetate in the intracellular. citrate oxaloacetate-lyase (forming acetate from the pro-S carboxymethyl group of citrate) (EC 4.1.3.6), encoded by EcE24377A_0637 or EcE24377A_0638 or EcE24377A_0639 or EcE24377A_0747 or MetaCyc_GH7P_2525_MONOMER or MetaCyc_GH7P_633_MONOMER or MetaCyc_GH7P_634_MONOMER.
- 2 H(+) + acetate + L-selenocysteine zwitterion <=> H(+) + O-acetyl-L-serine zwitterion + hydrogen selenide in the intracellular. O3-Acetyl-L-serine acetate-lyase (adding hydrogen sulfide) (EC 2.5.1.47), encoded by MetaCyc_GH7P_2682_MONOMER or MetaCyc_GH7P_2688_MONOMER.
- H(+) + NADPH + glutathioselenol(1-) <=> NADP(+) + glutathione + hydrogen selenide in the intracellular. MNXR62703_i, no gene assigned.
- hypoglycin A + glutathione <=> hypoglycin B + L-cysteinylglycine in the intracellular. MNXR23659_i (EC 2.3.2.2), encoded by MetaCyc_GH7P_3903_MONOMER.
- 2 glutathione + an oxidized glutaredoxin <=> glutathione disulfide(2-) + a reduced glutaredoxin in the intracellular. MNXR20655_i (EC 1.8.4.-), no gene assigned.
- H2O + arsenite(1-) + an oxidized glutaredoxin <=> a reduced glutaredoxin + arsenate(2-) in the intracellular. MNXR24028_i (EC 1.20.4.1), encoded by MetaCyc_GH7P_3965_MONOMER.
- purine ribonucleoside + arsenate(2-) <=> ribose-1-arsenate + purine nucleobase in the intracellular. MNXR37677_i (EC 2.4.2.1), encoded by MetaCyc_GH7P_4962_MONOMER.
- a purine 2'-deoxyribonucleoside: + phosphate <=> purine nucleobase + 2-deoxy-alpha-D-ribose 1-phosphate(2-) in the intracellular. RXN-14029, encoded by MetaCyc_GH7P_4962_MONOMER.
- purine ribonucleoside + phosphate <=> alpha-D-ribose 1-phosphate(2-) + purine nucleobase in the intracellular. MNXR37237_i (EC 2.4.2.1), encoded by MetaCyc_GH7P_4962_MONOMER.
- H(+) + ADP + alpha-D-ribose 1,5-bisphosphate <=> alpha-D-ribose 1-phosphate(2-) + ATP in the intracellular. MNXR55873_i, no gene assigned.
- 3 H(+) + selenous acid + AMP + glutathione disulfide(2-) <=> 2 H(+) + adenosine 5'-phosphoselenate + 2 glutathione in the intracellular. MNXR62674_i (EC 1.8.4.9), no gene assigned.
- H2O + S-(2-hydroxyacyl)glutathione <=> glutathione + 2-hydroxy carboxylate in the intracellular. S-(2-Hydroxyacyl)glutathione hydrolase (EC 3.1.2.6), encoded by MetaCyc_GH7P_217_MONOMER.
- H(+) + 2,4-dinitrophenyl-S-glutathione + Cl(-) <=> 1-chloro-2,4-dinitrobenzene + glutathione in the intracellular. MNXR61974_i (EC 2.5.1.18), encoded by MetaCyc_GH7P_903_MONOMER or MetaCyc_GH7P_1830_MONOMER or MetaCyc_GH7P_2577_MONOMER or MetaCyc_GH7P_3437_MONOMER or MetaCyc_GH7P_4067_MONOMER.
- glutathione + 4-hydroxynon-2-enal <=> 4-hydroxy-2-nonenal-glutathione conjugate in the intracellular. MNXR63158_i (EC 2.5.1.18), encoded by MetaCyc_GH7P_903_MONOMER or MetaCyc_GH7P_1830_MONOMER or MetaCyc_GH7P_2577_MONOMER or MetaCyc_GH7P_3437_MONOMER or MetaCyc_GH7P_4067_MONOMER.
- H(+) + NADPH + selenodiglutathione(2-) <=> H(+) + NADP(+) + glutathione + glutathioselenol(1-) in the intracellular. MNXR62701_i, no gene assigned.
- glutathione + RX <=> HX + a glutathione-toxin conjugate in the intracellular. MNXR20437_i (EC 2.5.1.18), encoded by MetaCyc_GH7P_903_MONOMER or MetaCyc_GH7P_1830_MONOMER or MetaCyc_GH7P_2577_MONOMER or MetaCyc_GH7P_3437_MONOMER or MetaCyc_GH7P_4067_MONOMER.
- H(+) + a quinone + NADPH <=> a quinol + NADP(+) in the intracellular. NADPH:quinone oxidoreductase (EC 1.6.5.10, 1.6.5.2), encoded by MetaCyc_GH7P_3714_MONOMER or MetaCyc_GH7P_1113_MONOMER.
- a quinone + (S)-malate <=> a quinol + oxaloacetate in the intracellular. MNXR37177_i (EC 1.1.5.4), encoded by MetaCyc_GH7P_2491_MONOMER.
- a quinone + shikimate <=> a quinol + 3-Dehydroshikimate in the intracellular. MNXR64180_i (EC 1.1.5.8), encoded by MetaCyc_GH7P_1893_MONOMER.
- a quinone + (-)-quinate <=> a quinol + (-)-3-dehydroquinate in the intracellular. quinate:quinone 3-oxidoreductase (EC 1.1.5.8), encoded by MetaCyc_GH7P_1893_MONOMER.
- a menaquinol + oxaloacetate <=> a menaquinone + (S)-malate in the intracellular. MNXR52452_i (EC 1.1.5.4), encoded by MetaCyc_GH7P_2491_MONOMER.
- protoporphyrinogen(2-) + 3 a menaquinone <=> 3 a menaquinol + Protoporphyrin in the intracellular. MNXR63934_i (EC 1.3.5.3), encoded by MetaCyc_GH7P_4347_MONOMER.
- 2 H(+) + nitrite + H2O + a menaquinone <=> 2 H(+) + nitrate + a menaquinol in the intracellular. MNXR52426_i (EC 1.7.5.1), encoded by MetaCyc_GH7P_1635_MONOMER.
- 2 H(+) + H2 + a menaquinone <=> 2 H(+) + a menaquinol in the intracellular. MNXR63898_i (EC 1.12.99.6), encoded by MetaCyc_GH7P_1079_MONOMER or MetaCyc_GH7P_1080_MONOMER or MetaCyc_GH7P_1170_MONOMER or MetaCyc_GH7P_1870_MONOMER or MetaCyc_GH7P_2189_MONOMER or MetaCyc_GH7P_2748_MONOMER or MetaCyc_GH7P_3445_MONOMER or MetaCyc_GH7P_3446_MONOMER or MetaCyc_GH7P_1078_MONOMER or MetaCyc_GH7P_3444_MONOMER or MetaCyc_GH7P_3448_MONOMER.
- H2O + dinitrogen oxide + a menaquinone <=> 2 nitric oxide + a menaquinol in the intracellular. MNXR62553_i (EC 1.7.5.2), encoded by MetaCyc_GH7P_2979_MONOMER.
- H2O + trimethylamine + a menaquinone <=> H(+) + a menaquinol + trimethylamine N-oxide in the intracellular. MNXR52433_i (EC 1.7.2.3), encoded by MetaCyc_GH7P_4024_MONOMER or MetaCyc_GH7P_1105_MONOMER or MetaCyc_GH7P_2089_MONOMER or MetaCyc_GH7P_2090_MONOMER.
- succinate(2-) + a menaquinone <=> a menaquinol + fumarate(2-) in the intracellular. MNXR52112_i (EC 1.3.5.4), encoded by MetaCyc_GH7P_4691_MONOMER or MetaCyc_GH7P_4692_MONOMER.
- H2O + dimethyl sulfide + a menaquinone <=> a menaquinol + dimethyl sulfoxide in the intracellular. MNXR52032_i (EC 1.8.5.3), encoded by MetaCyc_GH7P_964_MONOMER or MetaCyc_GH7P_966_MONOMER or MetaCyc_GH7P_1780_MONOMER or MetaCyc_GH7P_1781_MONOMER or MetaCyc_GH7P_1782_MONOMER.
- H2O + dimethyl sulfide + NAD(+) <=> H(+) + NADH(2-) + dimethyl sulfoxide in the intracellular. MNXR23982_i, encoded by MetaCyc_GH7P_964_MONOMER or MetaCyc_GH7P_1781_MONOMER.
- H(+) + NADH(2-) + 2-methylacetoacetyl-CoA(4-) <=> 2-methyl-3-hydroxybutyryl-CoA + NAD(+) in the intracellular. MNXR61443_i (EC 1.1.1.178), no gene assigned.
- H2O + 2-methylbut-2-enoyl-CoA <=> 2-methyl-3-hydroxybutyryl-CoA in the intracellular. MNXR64201_i (EC 4.2.1.17), encoded by MetaCyc_GH7P_1560_MONOMER or MetaCyc_GH7P_1566_MONOMER or MetaCyc_GH7P_4751_MONOMER or MetaCyc_GH7P_1567_MONOMER.
- q-10-formyldihydrofolate: C20H19N7O7 + NADH(2-) + H(+) <=> 10-formyltetrahydrofolate(2-) + NAD(+) in the intracellular. RXN-13909, encoded by MetaCyc_GH7P_591_MONOMER.
- (6S)-5,6,7,8-tetrahydrofolate + N-formylmethionyl-tRNA(fMet) <=> 10-formyltetrahydrofolate(2-) + L-methionyl-tRNA(fMet) in the intracellular. MNXR62026_i (EC 2.1.2.9), encoded by MetaCyc_GH7P_3750_MONOMER.
- NADH(2-) + 2 hydroxocobalamin <=> 2 Cob(II)alamin + NAD(+) in the intracellular. MNXR61877_i (EC 1.16.1.3), encoded by MetaCyc_GH7P_4341_MONOMER.
- H(+) + NADH(2-) + (S)-lactaldehyde <=> (S)-propane-1,2-diol + NAD(+) in the intracellular. (S)-Propane-1,2-diol:NAD+ oxidoreductase (EC 1.1.1.77), encoded by MetaCyc_GH7P_3087_MONOMER.
- H(+) + NADH(2-) + (R)-lactaldehyde <=> NAD(+) + (R)-propane-1,2-diol in the intracellular. (R)-Propane-1,2-diol:NAD+ oxidoreductase (EC 1.1.1.21, 1.1.1.77), encoded by MetaCyc_GH7P_3087_MONOMER.
- H(+) + NADH(2-) + L-sorbopyranose <=> L-iditol + NAD(+) in the intracellular. L-iditol:NAD+ 2-oxidoreductase (EC 1.1.1.14), encoded by MetaCyc_GH7P_1983_MONOMER.
- H(+) + NADH(2-) + keto-D-fructose <=> D-glucitol + NAD(+) in the intracellular. MNXR21907_i (EC 1.1.1.14), encoded by MetaCyc_GH7P_1983_MONOMER.
- H(+) + NADH(2-) + FMNH2 + dioxygen <=> 5,6-dimethylbenzimidazole + D-erythrose 4-phosphate(2-) + unknown + NAD(+) in the intracellular. MNXR23444_i (EC 1.14.99.40), no gene assigned.
- DNA + NAD(+) + (deoxynucleotides)(m) <=> AMP + beta-nicotinamide D-ribonucleotide + (deoxynucleotides)(m) in the intracellular. MNXR61938_i (EC 6.5.1.2), encoded by MetaCyc_GH7P_2679_MONOMER or MetaCyc_GH7P_4126_MONOMER.
- H(+) + NADH(2-) + acetyl-CoA(4-) + acetaldehyde <=> CoA + acetoin + NAD(+) in the intracellular. acetyl-CoA:acetoin O-acetyltransferase (EC 2.3.1.190), encoded by MetaCyc_GH7P_2410_MONOMER.
- H2O + NAD(+) + precorrin-3B <=> H(+) + NADH(2-) + precorrin-3A(7-) + dioxygen in the intracellular. MNXR37261_i (EC 1.14.13.83), no gene assigned.
- H(+) + 2 a reduced [2Fe-2S] ferredoxin + NAD(+) <=> NADH(2-) + 2 an oxidized [2Fe-2S] ferredoxin in the intracellular. MNXR20352_i (EC 1.18.1.3), encoded by MetaCyc_GH7P_2808_MONOMER.
- H(+) + a reduced 2[4Fe-4s] ferredoxin + NAD(+) <=> NADH(2-) + an oxidized 2[4Fe-4s] ferredoxin in the intracellular. MNXR22092_i (EC 1.18.1.3), encoded by MetaCyc_GH7P_2808_MONOMER.
- H(+) + NADH(2-) + keto-D-fructose <=> D-mannitol + NAD(+) in the intracellular. MNXR20535_i (EC 1.1.1.67), encoded by MetaCyc_GH7P_1737_MONOMER or MetaCyc_GH7P_2453_MONOMER or MetaCyc_GH7P_4901_MONOMER.
- H(+) + NADH(2-) + D-mannopyranose <=> D-mannitol + NAD(+) in the intracellular. mannitol:NAD+ 1-oxidoreductase (EC 1.1.1.255), encoded by MetaCyc_GH7P_1737_MONOMER or MetaCyc_GH7P_2453_MONOMER or MetaCyc_GH7P_4901_MONOMER.
- H(+) + NADH(2-) + lipoamide <=> (R)-dihydrolipoamide + NAD(+) in the intracellular. Dihydrolipoamide:NAD+ oxidoreductase (EC 1.8.1.4), encoded by MetaCyc_GH7P_117_MONOMER.
- (R)-dihydrolipoamide + acetyl-CoA(4-) <=> CoA + S-acetyldihydrolipoamide in the intracellular. MNXR55828_i (EC 2.3.1.12), encoded by MetaCyc_GH7P_116_MONOMER.
- H(+) + NADH(2-) + a [lipoyl-carrier protein] N6-lipoyl-L-lysine <=> a [lipoyl-carrier protein] N6-dihydrolipoyl-L-lysine + NAD(+) in the intracellular. MNXR61473_i (EC 1.8.1.4), encoded by MetaCyc_GH7P_117_MONOMER.
- H(+) + NADH(2-) + an [apo BCAA dehydrogenase E2 protein] N6-lipoyl-L-lysine <=> an [apo BCAA dehydrogenase E2 protein] N6-dihydrolipoyl-L-lysine + NAD(+) in the intracellular. MNXR22918_i (EC 1.8.1.4), no gene assigned.
- isobutyryl-CoA + an [apo BCAA dehydrogenase E2 protein] N6-dihydrolipoyl-L-lysine <=> an [apo BCAA dehydrogenase E2 protein] N6-S-[2-methylpropanoyl]dihydrolipoyl-L-lysine + CoA in the intracellular. MNXR19382_i (EC 2.3.1.168), no gene assigned.
- H(+) + 3-methyl-2-oxobutanoate + an [apo BCAA dehydrogenase E2 protein] N6-lipoyl-L-lysine <=> an [apo BCAA dehydrogenase E2 protein] N6-S-[2-methylpropanoyl]dihydrolipoyl-L-lysine + CO(2) in the intracellular. MNXR61463_i (EC 1.2.4.4), no gene assigned.
- H2O + pyruvate + L-glutamine residue <=> CO(2) + an ubiquinol + acetate in the intracellular. MNXR62394_i (EC 1.2.5.1), encoded by MetaCyc_GH7P_938_MONOMER.
- ethanol + L-glutamine residue <=> an ubiquinol + acetaldehyde in the intracellular. MNXR62271_i (EC 1.1.5.5), encoded by MetaCyc_GH7P_379_MONOMER or MetaCyc_GH7P_1647_MONOMER or MetaCyc_GH7P_3460_MONOMER.
- nitrite + H2O + L-glutamine residue <=> an ubiquinol + nitrate in the intracellular. MNXR63940_i (EC 1.7.99.4), encoded by MetaCyc_GH7P_1635_MONOMER or MetaCyc_GH7P_2485_MONOMER or MetaCyc_GH7P_1365_MONOMER or MetaCyc_GH7P_1366_MONOMER or MetaCyc_GH7P_1368_MONOMER or MetaCyc_GH7P_1634_MONOMER or MetaCyc_GH7P_1636_MONOMER or MetaCyc_GH7P_1637_MONOMER or MetaCyc_GH7P_2487_MONOMER.
- 5 H(+) + 2 H2O + 2 L-glutamine residue <=> 5 H(+) + 2 an ubiquinol + dioxygen in the intracellular. MNXR62587_i (EC 1.10.3.10, 1.10.3.11), encoded by MetaCyc_GH7P_755_MONOMER or MetaCyc_GH7P_756_MONOMER or MetaCyc_GH7P_1084_MONOMER or MetaCyc_GH7P_1085_MONOMER.
- 4 H(+) + 2 H2O + 2 L-glutamine residue <=> 4 H(+) + 2 an ubiquinol + dioxygen in the intracellular. MNXR63906_i (EC 1.10.3.-), encoded by MetaCyc_GH7P_755_MONOMER or MetaCyc_GH7P_756_MONOMER.
- beta-D-glucose + L-glutamine residue <=> an ubiquinol + D-glucono-1,5-lactone in the intracellular. MNXR61961_i (EC 1.1.5.2), encoded by MetaCyc_GH7P_125_MONOMER or MetaCyc_GH7P_902_MONOMER.
- succinate(2-) + L-glutamine residue <=> an ubiquinol + fumarate(2-) in the intracellular. MNXR64189_i (EC 1.3.5.1), encoded by MetaCyc_GH7P_744_MONOMER.
- 8 H(+) + 2 H2O + 2 L-glutamine residue <=> 8 H(+) + 2 an ubiquinol + dioxygen in the intracellular. MNXR63907_i (EC 1.10.3.10), encoded by MetaCyc_GH7P_462_MONOMER or MetaCyc_GH7P_463_MONOMER or MetaCyc_GH7P_464_MONOMER or MetaCyc_GH7P_465_MONOMER.
- (S)-dihydroorotate + L-glutamine residue <=> an ubiquinol + orotate in the intracellular. MNXR63948_i (EC 1.3.5.2, 1.3.99.11), encoded by MetaCyc_GH7P_1052_MONOMER.
- H2O + dioxygen + 5-MeOT <=> NH4(+) + hydrogen peroxide + 5-methoxyindoleacetaldehyde in the intracellular. MNXR62280_i (EC 1.4.3.4), encoded by MetaCyc_GH7P_1559_MONOMER.
- H2O + cystathionine <=> homocysteine zwitterion + NH4(+) + pyruvate in the intracellular. Cystathionine L-homocysteine-lyase (deaminating) (EC 4.4.1.8), encoded by EcE24377A_1830 or EcE24377A_3476.
- 7 H(+) + nitrite + 6 a reduced c-type cytochrome <=> NH4(+) + 2 H2O + 6 ferricytochrome c in the intracellular. MNXR61471_i (EC 1.7.2.2), encoded by MetaCyc_GH7P_4607_MONOMER or MetaCyc_GH7P_4608_MONOMER or MetaCyc_GH7P_4609_MONOMER.
- 3 H(+) + a reduced c-type cytochrome + nitric oxide <=> ferricytochrome c + hydroxylamine in the intracellular. MNXR63083_i (EC 1.7.2.-), no gene assigned.
- H2O + 2 ferricytochrome c + dinitrogen <=> 2 H(+) + 2 a reduced c-type cytochrome + dinitrogen oxide in the intracellular. MNXR62554_i (EC 1.7.2.4), no gene assigned.
- H2O + nitric oxide + ferricytochrome c <=> 2 H(+) + nitrite + a reduced c-type cytochrome in the intracellular. MNXR62051_i (EC 1.7.2.1), no gene assigned.
- H2O + 2 ferricytochrome c + trimethylamine <=> 2 H(+) + 2 a reduced c-type cytochrome + trimethylamine N-oxide in the intracellular. MNXR61472_i (EC 1.7.2.3), encoded by MetaCyc_GH7P_1105_MONOMER or MetaCyc_GH7P_2089_MONOMER or MetaCyc_GH7P_2090_MONOMER.
- H2O + 2 ferricytochrome c + dinitrogen oxide <=> 2 H(+) + 2 a reduced c-type cytochrome + 2 nitric oxide in the intracellular. MNXR62050_i (EC 1.7.2.5), encoded by MetaCyc_GH7P_2978_MONOMER or MetaCyc_GH7P_2979_MONOMER.
- (S)-lactate + 2 ferricytochrome c <=> 2 a reduced c-type cytochrome + pyruvate in the intracellular. MNXR61999_i (EC 1.1.2.3), encoded by MetaCyc_GH7P_4086_MONOMER.
- pyruvate + 2-Hydroxyethyl-ThPP <=> H(+) + 2-acetyllactate + Thiamine diphosphate in the intracellular. 2-Acetolactate pyruvate-lyase (carboxylating) (EC 2.2.1.6), encoded by EcE24377A_0079 or EcE24377A_0080 or EcE24377A_4179 or EcE24377A_4180 or EcE24377A_4279 or EcE24377A_4280.
- H(+) + 2-acetyllactate + an oxidized electron acceptor <=> CO(2) + butane-2,3-dione + AH2 in the intracellular. MNXR63289_i, no gene assigned.
- AH2 + (2E)-3-[(3aS,4S,5R,7aS)-5-hydroxy-7a-methyl-1-oxo-octahydro-1H-inden-4-yl]prop-2-enoyl-CoA <=> 5-hydroxy-3-[(3aS,4S,5R,7aS)-7a-methyl-1,5-dioxo-octahydro-1H-inden-4-yl]propanoyl-CoA + an oxidized electron acceptor in the intracellular. MNXR62680_i (EC 1.3.99.-), no gene assigned.
- H(+) + NADPH + 3-[(3aS,4S,7aS)-7a-methyl-1,5-dioxo-octahydro-1H-inden-4-yl]propanoyl-CoA <=> 5-hydroxy-3-[(3aS,4S,5R,7aS)-7a-methyl-1,5-dioxo-octahydro-1H-inden-4-yl]propanoyl-CoA + NADP(+) in the intracellular. MNXR22342_i (EC 1.1.1.145), no gene assigned.
- H(+) + a trans-2-enoyl-[acyl-carrier protein] + NADPH <=> NADP(+) + a 2,3,4-saturated fatty acyl-[acp] in the intracellular. MNXR20331_i (EC 1.3.1.10), no gene assigned.